One subsystem of SRR9220424.asm1 (Gibbons-Lab/2021_microbiome_course_data), a genome-scale metabolic model of an organism or community that the file does not name: 7 reactions and 3 genes.
The model file names no subsystems; reactions are grouped by the subsystem or pathway that their identifiers have in BiGG, VMH, KEGG or MetaCyc, so a group may be only a fragment of its pathway.

1. Hydroxymethylglutaryl-CoA lyase, EC 4.1.3.4
   Hydroxymethylglutaryl CoA → Acetoacetate + Acetyl-CoA  (cytosol)

2. MECDPDH4E
   2-C-methyl-D-erythritol 2,4-cyclodiphosphate + Reduced ferredoxin + H+ ⇌ Oxidized ferredoxin + 1-hydroxy-2-methyl-2-(E)-butenyl 4-diphosphate + H2O  (cytosol)
   Genes: k79_35_3

3. 1-hydroxy-2-methyl-2-(E)-butenyl 4-diphosphate reductase (dmpp), EC 1.17.1.2
   1-hydroxy-2-methyl-2-(E)-butenyl 4-diphosphate + H+ + NADPH → Dimethylallyl diphosphate + H2O + NADP+  (cytosol)
   Genes: k79_394_25

4. 1-hydroxy-2-methyl-2-(E)-butenyl 4-diphosphate reductase (ipdp), EC 1.17.1.2
   1-hydroxy-2-methyl-2-(E)-butenyl 4-diphosphate + H+ + NADPH → H2O + Isopentenyl diphosphate + NADP+  (cytosol)
   Genes: k79_394_25

5. Geranylgeranyltranstransferase, EC 2.5.1.81
   Geranylgeranyl diphosphate + Isopentenyl diphosphate → All trans Pentaprenyl diphosphate + Diphosphate  (cytosol)
   Genes: k79_240_12

6. Trans pentaprenyltranstransferase, EC 2.5.1.-
   Isopentenyl diphosphate + All trans Pentaprenyl diphosphate → All trans Hexaprenyl diphosphate + Diphosphate  (cytosol)

7. 2C-methyl-D-erythritol 2,4 cyclodiphosphate dehydratase
   2-C-methyl-D-erythritol 2,4-cyclodiphosphate + NADPH → 1-hydroxy-2-methyl-2-(E)-butenyl 4-diphosphate + H2O + NADP+  (cytosol)
   Genes: k79_35_3

Genes: k79_394_25, k79_240_12, k79_35_3

Subsystem: Terpenoid backbone biosynthesis